EColiCore2 (ECC2) (cnapy-org/CNApy): Cell Envelope Biosynthesis
Organism: Escherichia coli str. K-12 substr. MG1655
23 reactions and 23 genes.
The model file names no subsystems; reactions are grouped by the subsystem or pathway that their identifiers have in BiGG, VMH, KEGG or MetaCyc, so a group may be only a fragment of its pathway.

1. D-alanine-D-alanine ligase (reversible) (ALAALAr), EC 6.3.2.4
   2 D-Alanine + ATP ⇌ ADP + D-Alanyl-D-alanine + H+ + Phosphate  (cytosol)
   Genes: ddlA [b0381] or ddlB [b0092]

2. UDP-N-acetylmuramoyl-L-alanyl-D-glutamyl-meso-2,6-diaminopimeloyl-D-alanyl-D-alanine synthetase (UGMDDS), EC 6.3.2.10
   D-Alanyl-D-alanine + ATP + UDP-N-acetylmuramoyl-L-alanyl-D-gamma-glutamyl-meso-2,6-diaminopimelate → ADP + H+ + Phosphate + UDP-N-acetylmuramoyl-L-alanyl-D-glutamyl-meso-2,6-diaminopimeloyl-D-alanyl-D-alanine  (cytosol)
   Genes: murF [b0086]

3. Phospho-N-acetylmuramoyl-pentapeptide-transferase (meso-2,6-diaminopimelate) (PAPPT3), EC 2.7.8.13
   Undecaprenyl phosphate + UDP-N-acetylmuramoyl-L-alanyl-D-glutamyl-meso-2,6-diaminopimeloyl-D-alanyl-D-alanine → Undecaprenyl-diphospho-N-acetylmuramoyl-L-alanyl-D-glutamyl-meso-2,6-diaminopimeloyl-D-alanyl-D-alanine + UMP  (cytosol)
   Genes: mraY [b0087]

4. UDP-N-acetylglucosamine-N-acetylmuramyl-(pentapeptide)pyrophosphoryl-undecaprenol N-acetylglucosamine transferase (UAGPT3), EC 2.4.1.227
   UDP-N-acetyl-D-glucosamine + Undecaprenyl-diphospho-N-acetylmuramoyl-L-alanyl-D-glutamyl-meso-2,6-diaminopimeloyl-D-alanyl-D-alanine → H+ + Undecaprenyl-diphospho-N-acetylmuramoyl-(N-acetylglucosamine)-L-ala-D-glu-meso-2,6-diaminopimeloyl-D-ala-D-ala + UDP  (cytosol)
   Genes: murG [b0090]

5. Fatty-acid-CoA thioesterase (dodecanoate) (FACOAE120), EC 3.1.2.2
   Dodecanoyl-CoA (n-C12:0CoA) + H2O → Coenzyme A + Dodecanoate (n-C12:0) + H+  (cytosol)
   Genes: tesB [b0452]

6. Acyl-[acyl-carrier-protein] synthetase  (n-C12:0) (AACPS7), EC 6.2.1.
   Acyl carrier protein + ATP + Dodecanoate (n-C12:0) → AMP + Dodecanoyl-ACP (n-C12:0ACP) + Diphosphate  (cytosol)
   Genes: aas [b2836] and acpP [b1094]

7. 3-oxoacyl-[acyl-carrier-protein] synthase (n-C14:0) (3OAS140), EC 2.3.1.86
   Dodecanoyl-ACP (n-C12:0ACP) + H+ + Malonyl-[acyl-carrier protein] → 3-Oxotetradecanoyl-[acyl-carrier protein] + Acyl carrier protein + CO2  (cytosol)
   Genes: fabB [b2323] or fabF [b1095]

8. 3-oxoacyl-[acyl-carrier-protein] reductase (n-C14:0) (3OAR140), EC 2.3.1.86, 2.3.1.-, 2.3.1.85, 1.1.1.100
   3-Oxotetradecanoyl-[acyl-carrier protein] + H+ + Nicotinamide adenine dinucleotide phosphate - reduced ⇌ (R)-3-Hydroxytetradecanoyl-[acyl-carrier protein] + Nicotinamide adenine dinucleotide phosphate  (cytosol)
   Genes: fabG [b1093]

9. Acyl-[acyl-carrier-protein] synthetase  (n-C16:0) (AACPS3), EC 6.2.1.20
   Acyl carrier protein + ATP + Hexadecanoate (n-C16:0) → AMP + Palmitoyl-ACP (n-C16:0ACP) + Diphosphate  (cytosol)
   Genes: aas [b2836] and acpP [b1094]

10. Acyl-[acyl-carrier-protein] synthetase  (n-C16:1) (AACPS4)
   Acyl carrier protein + ATP + Hexadecenoate (n-C16:1) → AMP + Cis-hexadec-9-enoyl-[acyl-carrier protein] (n-C16:1) + Diphosphate  (cytosol)
   Genes: aas [b2836] and acpP [b1094]

11. Fatty-acid-CoA thioesterase (hexadecanoate) (FACOAE160), EC 3.1.2.22, 3.1.2.2
   H2O + Palmitoyl-CoA (n-C16:0CoA) → Coenzyme A + H+ + Hexadecanoate (n-C16:0)  (cytosol)
   Genes: tesB [b0452]

12. Fatty-acid-CoA thioesterase (hexadecenoate) (FACOAE161)
   H2O + Hexadecenoyl-CoA (n-C16:1CoA) → Coenzyme A + H+ + Hexadecenoate (n-C16:1)  (cytosol)
   Genes: tesB [b0452]

13. Glucosamine-1-phosphate N-acetyltransferase (G1PACT), EC 2.3.1.4, 2.3.1.157
   Acetyl-CoA + D-Glucosamine 1-phosphate → N-Acetyl-D-glucosamine 1-phosphate + Coenzyme A + H+  (cytosol)
   Genes: glmU [b3730]

14. UDP-N-acetylglucosamine diphosphorylase (UAGDP), EC 2.7.7.23
   N-Acetyl-D-glucosamine 1-phosphate + H+ + UTP → Diphosphate + UDP-N-acetyl-D-glucosamine  (cytosol)
   Genes: glmU [b3730]

15. UDP-N-acetylglucosamine 1-carboxyvinyltransferase (UAGCVT), EC 2.5.1.7
   Phosphoenolpyruvate + UDP-N-acetyl-D-glucosamine → Phosphate + UDP-N-acetyl-3-O-(1-carboxyvinyl)-D-glucosamine  (cytosol)
   Genes: murA [b3189]

16. UDP-N-acetylenolpyruvoylglucosamine reductase (UAPGR), EC 1.3.1.98
   H+ + Nicotinamide adenine dinucleotide phosphate - reduced + UDP-N-acetyl-3-O-(1-carboxyvinyl)-D-glucosamine → Nicotinamide adenine dinucleotide phosphate + UDP-N-acetylmuramate  (cytosol)
   Genes: murB [b3972]

17. UDP-N-acetylmuramoyl-L-alanine synthetase (UAMAS), EC 6.3.2.8
   L-Alanine + ATP + UDP-N-acetylmuramate → ADP + H+ + Phosphate + UDP-N-acetylmuramoyl-L-alanine  (cytosol)
   Genes: murC [b0091]

18. UDP-N-acetylmuramoyl-L-alanyl-D-glutamate synthetase (UAMAGS), EC 6.3.2.9
   ATP + D-Glutamate + UDP-N-acetylmuramoyl-L-alanine → ADP + H+ + Phosphate + UDP-N-acetylmuramoyl-L-alanyl-D-glutamate  (cytosol)
   Genes: murD [b0088]

19. UDP-N-acetylmuramoyl-L-alanyl-D-glutamyl-meso-2,6-diaminopimelate synthetase (UAAGDS), EC 6.3.2.13
   Meso-2,6-Diaminoheptanedioate + ATP + UDP-N-acetylmuramoyl-L-alanyl-D-glutamate → ADP + H+ + Phosphate + UDP-N-acetylmuramoyl-L-alanyl-D-gamma-glutamyl-meso-2,6-diaminopimelate  (cytosol)
   Genes: murE [b0085]

20. Glutamine-fructose-6-phosphate transaminase (GF6PTA), EC 2.6.1.16
   D-Fructose 6-phosphate + L-Glutamine → D-Glucosamine 6-phosphate + L-Glutamate  (cytosol)
   Genes: glmS [b3729]

21. Phosphoglucosamine mutase (PGAMT), EC 5.4.2.10
   D-Glucosamine 1-phosphate ⇌ D-Glucosamine 6-phosphate  (cytosol)
   Genes: glmM [b3176]

22. Glutamate racemase (GLUR), EC 5.1.1.3
   D-Glutamate ⇌ L-Glutamate  (cytosol)
   Genes: murI [b3967]

23. Undecaprenyl-diphosphatase (UDCPDP)
   H2O + Undecaprenyl diphosphate → H+ + Phosphate + Undecaprenyl phosphate  (cytosol)
   Genes: ybjG [b0841] or pgpB [b1278] or bacA [b3057]